Phosphatidate phosphatase LPIN1 (gene LPIN1, UniProt Q14693, HMDBP11805, locus 2p25.1); also called Lipin-1 (part 48 of 86)

Organism: Homo sapiens

Pathways
De Novo Triacylglycerol Biosynthesis TG(20:5(5Z,8Z,11Z,14Z,17Z)/22:0/22:6(4Z,7Z,10Z,13Z,16Z,19Z)) (SMP26028); De Novo Triacylglycerol Biosynthesis TG(20:5(5Z,8Z,11Z,14Z,17Z)/22:1(13Z)/20:5(5Z,8Z,11Z,14Z,17Z)) (SMP26047); De Novo Triacylglycerol Biosynthesis TG(20:5(5Z,8Z,11Z,14Z,17Z)/22:1(13Z)/22:5(7Z,10Z,13Z,16Z,19Z)) (SMP26048); De Novo Triacylglycerol Biosynthesis TG(20:5(5Z,8Z,11Z,14Z,17Z)/22:1(13Z)/22:6(4Z,7Z,10Z,13Z,16Z,19Z)) (SMP26049); De Novo Triacylglycerol Biosynthesis TG(20:5(5Z,8Z,11Z,14Z,17Z)/22:2(13Z,16Z)/20:5(5Z,8Z,11Z,14Z,17Z)) (SMP26059); De Novo Triacylglycerol Biosynthesis TG(20:5(5Z,8Z,11Z,14Z,17Z)/22:2(13Z,16Z)/22:5(7Z,10Z,13Z,16Z,19Z)) (SMP26060); De Novo Triacylglycerol Biosynthesis TG(20:5(5Z,8Z,11Z,14Z,17Z)/22:2(13Z,16Z)/22:6(4Z,7Z,10Z,13Z,16Z,19Z)) (SMP26061); De Novo Triacylglycerol Biosynthesis TG(20:5(5Z,8Z,11Z,14Z,17Z)/22:4(7Z,10Z,13Z,16Z)/20:5(5Z,8Z,11Z,14Z,17Z)) (SMP26062); De Novo Triacylglycerol Biosynthesis TG(20:5(5Z,8Z,11Z,14Z,17Z)/22:4(7Z,10Z,13Z,16Z)/22:5(7Z,10Z,13Z,16Z,19Z)) (SMP26063); De Novo Triacylglycerol Biosynthesis TG(20:5(5Z,8Z,11Z,14Z,17Z)/22:4(7Z,10Z,13Z,16Z)/22:6(4Z,7Z,10Z,13Z,16Z,19Z)) (SMP26064); De Novo Triacylglycerol Biosynthesis TG(20:5(5Z,8Z,11Z,14Z,17Z)/22:5(4Z,7Z,10Z,13Z,16Z)/20:5(5Z,8Z,11Z,14Z,17Z)) (SMP26065); De Novo Triacylglycerol Biosynthesis TG(20:5(5Z,8Z,11Z,14Z,17Z)/22:5(4Z,7Z,10Z,13Z,16Z)/22:5(7Z,10Z,13Z,16Z,19Z)) (SMP26066); De Novo Triacylglycerol Biosynthesis TG(20:5(5Z,8Z,11Z,14Z,17Z)/22:5(4Z,7Z,10Z,13Z,16Z)/22:6(4Z,7Z,10Z,13Z,16Z,19Z)) (SMP26067); De Novo Triacylglycerol Biosynthesis TG(20:5(5Z,8Z,11Z,14Z,17Z)/22:5(7Z,10Z,13Z,16Z,19Z)/20:5(5Z,8Z,11Z,14Z,17Z)) (SMP26077); De Novo Triacylglycerol Biosynthesis TG(20:5(5Z,8Z,11Z,14Z,17Z)/22:5(7Z,10Z,13Z,16Z,19Z)/22:5(7Z,10Z,13Z,16Z,19Z)) (SMP26078); De Novo Triacylglycerol Biosynthesis TG(20:5(5Z,8Z,11Z,14Z,17Z)/22:5(7Z,10Z,13Z,16Z,19Z)/22:6(4Z,7Z,10Z,13Z,16Z,19Z)) (SMP26079); De Novo Triacylglycerol Biosynthesis TG(20:5(5Z,8Z,11Z,14Z,17Z)/22:6(4Z,7Z,10Z,13Z,16Z,19Z)/20:5(5Z,8Z,11Z,14Z,17Z)) (SMP26080); De Novo Triacylglycerol Biosynthesis TG(20:5(5Z,8Z,11Z,14Z,17Z)/22:6(4Z,7Z,10Z,13Z,16Z,19Z)/22:5(7Z,10Z,13Z,16Z,19Z)) (SMP26081); De Novo Triacylglycerol Biosynthesis TG(20:5(5Z,8Z,11Z,14Z,17Z)/22:6(4Z,7Z,10Z,13Z,16Z,19Z)/22:6(4Z,7Z,10Z,13Z,16Z,19Z)) (SMP26082); De Novo Triacylglycerol Biosynthesis TG(20:5(5Z,8Z,11Z,14Z,17Z)/24:0/20:5(5Z,8Z,11Z,14Z,17Z)) (SMP26029); De Novo Triacylglycerol Biosynthesis TG(20:5(5Z,8Z,11Z,14Z,17Z)/24:0/22:5(7Z,10Z,13Z,16Z,19Z)) (SMP26030); De Novo Triacylglycerol Biosynthesis TG(20:5(5Z,8Z,11Z,14Z,17Z)/24:0/22:6(4Z,7Z,10Z,13Z,16Z,19Z)) (SMP26031); De Novo Triacylglycerol Biosynthesis TG(20:5(5Z,8Z,11Z,14Z,17Z)/24:1(15Z)/20:5(5Z,8Z,11Z,14Z,17Z)) (SMP26050); De Novo Triacylglycerol Biosynthesis TG(20:5(5Z,8Z,11Z,14Z,17Z)/24:1(15Z)/22:5(7Z,10Z,13Z,16Z,19Z)) (SMP26051); De Novo Triacylglycerol Biosynthesis TG(20:5(5Z,8Z,11Z,14Z,17Z)/24:1(15Z)/22:6(4Z,7Z,10Z,13Z,16Z,19Z)) (SMP26052); De Novo Triacylglycerol Biosynthesis TG(21:0/10:0/10:0) (SMP26300); De Novo Triacylglycerol Biosynthesis TG(21:0/10:0/12:0) (SMP26347); De Novo Triacylglycerol Biosynthesis TG(21:0/10:0/13:0) (SMP26308); De Novo Triacylglycerol Biosynthesis TG(21:0/10:0/14:0) (SMP26394); De Novo Triacylglycerol Biosynthesis TG(21:0/10:0/15:0) (SMP26378); De Novo Triacylglycerol Biosynthesis TG(21:0/10:0/16:0) (SMP26345); De Novo Triacylglycerol Biosynthesis TG(21:0/10:0/17:0) (SMP26322); De Novo Triacylglycerol Biosynthesis TG(21:0/10:0/18:0) (SMP26303); De Novo Triacylglycerol Biosynthesis TG(21:0/10:0/19:0) (SMP26412); De Novo Triacylglycerol Biosynthesis TG(21:0/10:0/20:0) (SMP26353); De Novo Triacylglycerol Biosynthesis TG(21:0/10:0/22:0) (SMP26355); De Novo Triacylglycerol Biosynthesis TG(21:0/10:0/8:0) (SMP26386); De Novo Triacylglycerol Biosynthesis TG(21:0/10:0/a-13:0) (SMP35297); De Novo Triacylglycerol Biosynthesis TG(21:0/10:0/a-15:0) (SMP35298); De Novo Triacylglycerol Biosynthesis TG(21:0/10:0/a-17:0) (SMP35299); De Novo Triacylglycerol Biosynthesis TG(21:0/10:0/a-21:0) (SMP35300); De Novo Triacylglycerol Biosynthesis TG(21:0/10:0/a-25:0) (SMP35301); De Novo Triacylglycerol Biosynthesis TG(21:0/10:0/i-12:0) (SMP35302); De Novo Triacylglycerol Biosynthesis TG(21:0/10:0/i-13:0) (SMP35303); De Novo Triacylglycerol Biosynthesis TG(21:0/10:0/i-14:0) (SMP35304); De Novo Triacylglycerol Biosynthesis TG(21:0/10:0/i-15:0) (SMP35305); De Novo Triacylglycerol Biosynthesis TG(21:0/10:0/i-16:0) (SMP35306); De Novo Triacylglycerol Biosynthesis TG(21:0/10:0/i-17:0) (SMP35307); De Novo Triacylglycerol Biosynthesis TG(21:0/10:0/i-18:0) (SMP35308); De Novo Triacylglycerol Biosynthesis TG(21:0/10:0/i-19:0) (SMP35309); De Novo Triacylglycerol Biosynthesis TG(21:0/10:0/i-20:0) (SMP35310); De Novo Triacylglycerol Biosynthesis TG(21:0/10:0/i-21:0) (SMP35311); De Novo Triacylglycerol Biosynthesis TG(21:0/10:0/i-22:0) (SMP35312); De Novo Triacylglycerol Biosynthesis TG(21:0/10:0/i-24:0) (SMP35313); De Novo Triacylglycerol Biosynthesis TG(21:0/12:0/10:0) (SMP26350); De Novo Triacylglycerol Biosynthesis TG(21:0/12:0/12:0) (SMP26337); De Novo Triacylglycerol Biosynthesis TG(21:0/12:0/13:0) (SMP26324); De Novo Triacylglycerol Biosynthesis TG(21:0/12:0/14:0) (SMP26314); De Novo Triacylglycerol Biosynthesis TG(21:0/12:0/15:0) (SMP26362); De Novo Triacylglycerol Biosynthesis TG(21:0/12:0/16:0) (SMP26397); De Novo Triacylglycerol Biosynthesis TG(21:0/12:0/17:0) (SMP26390); De Novo Triacylglycerol Biosynthesis TG(21:0/12:0/18:0) (SMP26401); De Novo Triacylglycerol Biosynthesis TG(21:0/12:0/19:0) (SMP26357); De Novo Triacylglycerol Biosynthesis TG(21:0/12:0/20:0) (SMP26376); De Novo Triacylglycerol Biosynthesis TG(21:0/12:0/22:0) (SMP26354); De Novo Triacylglycerol Biosynthesis TG(21:0/12:0/8:0) (SMP26332); De Novo Triacylglycerol Biosynthesis TG(21:0/12:0/a-13:0) (SMP35314); De Novo Triacylglycerol Biosynthesis TG(21:0/12:0/a-15:0) (SMP35315); De Novo Triacylglycerol Biosynthesis TG(21:0/12:0/a-17:0) (SMP35316); De Novo Triacylglycerol Biosynthesis TG(21:0/12:0/a-21:0) (SMP35317); De Novo Triacylglycerol Biosynthesis TG(21:0/12:0/a-25:0) (SMP35318); De Novo Triacylglycerol Biosynthesis TG(21:0/12:0/i-12:0) (SMP35319); De Novo Triacylglycerol Biosynthesis TG(21:0/12:0/i-13:0) (SMP35320); De Novo Triacylglycerol Biosynthesis TG(21:0/12:0/i-14:0) (SMP35321); De Novo Triacylglycerol Biosynthesis TG(21:0/12:0/i-15:0) (SMP35322); De Novo Triacylglycerol Biosynthesis TG(21:0/12:0/i-16:0) (SMP35323); De Novo Triacylglycerol Biosynthesis TG(21:0/12:0/i-17:0) (SMP35324); De Novo Triacylglycerol Biosynthesis TG(21:0/12:0/i-18:0) (SMP35325); De Novo Triacylglycerol Biosynthesis TG(21:0/12:0/i-19:0) (SMP35326); De Novo Triacylglycerol Biosynthesis TG(21:0/12:0/i-20:0) (SMP35327); De Novo Triacylglycerol Biosynthesis TG(21:0/12:0/i-21:0) (SMP35328); De Novo Triacylglycerol Biosynthesis TG(21:0/12:0/i-22:0) (SMP35329); De Novo Triacylglycerol Biosynthesis TG(21:0/12:0/i-24:0) (SMP35330); De Novo Triacylglycerol Biosynthesis TG(21:0/13:0/10:0) (SMP26318); De Novo Triacylglycerol Biosynthesis TG(21:0/13:0/12:0) (SMP26396); De Novo Triacylglycerol Biosynthesis TG(21:0/13:0/13:0) (SMP26359); De Novo Triacylglycerol Biosynthesis TG(21:0/13:0/14:0) (SMP26342); De Novo Triacylglycerol Biosynthesis TG(21:0/13:0/15:0) (SMP26385); De Novo Triacylglycerol Biosynthesis TG(21:0/13:0/16:0) (SMP26392); De Novo Triacylglycerol Biosynthesis TG(21:0/13:0/17:0) (SMP26316); De Novo Triacylglycerol Biosynthesis TG(21:0/13:0/18:0) (SMP26310); De Novo Triacylglycerol Biosynthesis TG(21:0/13:0/19:0) (SMP26365); De Novo Triacylglycerol Biosynthesis TG(21:0/13:0/20:0) (SMP26312); De Novo Triacylglycerol Biosynthesis TG(21:0/13:0/22:0) (SMP26403); De Novo Triacylglycerol Biosynthesis TG(21:0/13:0/8:0) (SMP26415); De Novo Triacylglycerol Biosynthesis TG(21:0/13:0/a-13:0) (SMP35331); De Novo Triacylglycerol Biosynthesis TG(21:0/13:0/a-15:0) (SMP35332); De Novo Triacylglycerol Biosynthesis TG(21:0/13:0/a-17:0) (SMP35333); De Novo Triacylglycerol Biosynthesis TG(21:0/13:0/a-21:0) (SMP35334); De Novo Triacylglycerol Biosynthesis TG(21:0/13:0/a-25:0) (SMP35335); De Novo Triacylglycerol Biosynthesis TG(21:0/13:0/i-12:0) (SMP35336); De Novo Triacylglycerol Biosynthesis TG(21:0/13:0/i-13:0) (SMP35337); De Novo Triacylglycerol Biosynthesis TG(21:0/13:0/i-14:0) (SMP35338); De Novo Triacylglycerol Biosynthesis TG(21:0/13:0/i-15:0) (SMP35339); De Novo Triacylglycerol Biosynthesis TG(21:0/13:0/i-16:0) (SMP35340); De Novo Triacylglycerol Biosynthesis TG(21:0/13:0/i-17:0) (SMP35341); De Novo Triacylglycerol Biosynthesis TG(21:0/13:0/i-18:0) (SMP35342); De Novo Triacylglycerol Biosynthesis TG(21:0/13:0/i-19:0) (SMP35343); De Novo Triacylglycerol Biosynthesis TG(21:0/13:0/i-20:0) (SMP35344); De Novo Triacylglycerol Biosynthesis TG(21:0/13:0/i-21:0) (SMP35345); De Novo Triacylglycerol Biosynthesis TG(21:0/13:0/i-22:0) (SMP35346); De Novo Triacylglycerol Biosynthesis TG(21:0/13:0/i-24:0) (SMP35347); De Novo Triacylglycerol Biosynthesis TG(21:0/14:0/10:0) (SMP26320); De Novo Triacylglycerol Biosynthesis TG(21:0/14:0/12:0) (SMP26344); De Novo Triacylglycerol Biosynthesis TG(21:0/14:0/13:0) (SMP26311); De Novo Triacylglycerol Biosynthesis TG(21:0/14:0/14:0) (SMP26307); De Novo Triacylglycerol Biosynthesis TG(21:0/14:0/15:0) (SMP26409); De Novo Triacylglycerol Biosynthesis TG(21:0/14:0/16:0) (SMP26319); De Novo Triacylglycerol Biosynthesis TG(21:0/14:0/17:0) (SMP26325); De Novo Triacylglycerol Biosynthesis TG(21:0/14:0/18:0) (SMP26400); De Novo Triacylglycerol Biosynthesis TG(21:0/14:0/19:0) (SMP26356); De Novo Triacylglycerol Biosynthesis TG(21:0/14:0/20:0) (SMP26341); De Novo Triacylglycerol Biosynthesis TG(21:0/14:0/22:0) (SMP26299); De Novo Triacylglycerol Biosynthesis TG(21:0/14:0/8:0) (SMP26351); De Novo Triacylglycerol Biosynthesis TG(21:0/14:0/a-13:0) (SMP35348); De Novo Triacylglycerol Biosynthesis TG(21:0/14:0/a-15:0) (SMP35349); De Novo Triacylglycerol Biosynthesis TG(21:0/14:0/a-17:0) (SMP35350); De Novo Triacylglycerol Biosynthesis TG(21:0/14:0/a-21:0) (SMP35351); De Novo Triacylglycerol Biosynthesis TG(21:0/14:0/a-25:0) (SMP35352); De Novo Triacylglycerol Biosynthesis TG(21:0/14:0/i-12:0) (SMP35353); De Novo Triacylglycerol Biosynthesis TG(21:0/14:0/i-13:0) (SMP35354); De Novo Triacylglycerol Biosynthesis TG(21:0/14:0/i-14:0) (SMP35355); De Novo Triacylglycerol Biosynthesis TG(21:0/14:0/i-15:0) (SMP35356); De Novo Triacylglycerol Biosynthesis TG(21:0/14:0/i-16:0) (SMP35357); De Novo Triacylglycerol Biosynthesis TG(21:0/14:0/i-17:0) (SMP35358); De Novo Triacylglycerol Biosynthesis TG(21:0/14:0/i-18:0) (SMP35359); De Novo Triacylglycerol Biosynthesis TG(21:0/14:0/i-19:0) (SMP35360); De Novo Triacylglycerol Biosynthesis TG(21:0/14:0/i-20:0) (SMP35361); De Novo Triacylglycerol Biosynthesis TG(21:0/14:0/i-21:0) (SMP35362); De Novo Triacylglycerol Biosynthesis TG(21:0/14:0/i-22:0) (SMP35363); De Novo Triacylglycerol Biosynthesis TG(21:0/14:0/i-24:0) (SMP35364); De Novo Triacylglycerol Biosynthesis TG(21:0/15:0/10:0) (SMP26363); De Novo Triacylglycerol Biosynthesis TG(21:0/15:0/12:0) (SMP26404); De Novo Triacylglycerol Biosynthesis TG(21:0/15:0/13:0) (SMP26333); De Novo Triacylglycerol Biosynthesis TG(21:0/15:0/14:0) (SMP26373); De Novo Triacylglycerol Biosynthesis TG(21:0/15:0/15:0) (SMP26321); De Novo Triacylglycerol Biosynthesis TG(21:0/15:0/16:0) (SMP26375); De Novo Triacylglycerol Biosynthesis TG(21:0/15:0/17:0) (SMP26398); De Novo Triacylglycerol Biosynthesis TG(21:0/15:0/18:0) (SMP26360); De Novo Triacylglycerol Biosynthesis TG(21:0/15:0/19:0) (SMP26413); De Novo Triacylglycerol Biosynthesis TG(21:0/15:0/20:0) (SMP26346); De Novo Triacylglycerol Biosynthesis TG(21:0/15:0/22:0) (SMP26414); De Novo Triacylglycerol Biosynthesis TG(21:0/15:0/8:0) (SMP26327); De Novo Triacylglycerol Biosynthesis TG(21:0/15:0/a-13:0) (SMP35365); De Novo Triacylglycerol Biosynthesis TG(21:0/15:0/a-15:0) (SMP35366); De Novo Triacylglycerol Biosynthesis TG(21:0/15:0/a-17:0) (SMP35367); De Novo Triacylglycerol Biosynthesis TG(21:0/15:0/a-21:0) (SMP35368); De Novo Triacylglycerol Biosynthesis TG(21:0/15:0/a-25:0) (SMP35369); De Novo Triacylglycerol Biosynthesis TG(21:0/15:0/i-12:0) (SMP35370); De Novo Triacylglycerol Biosynthesis TG(21:0/15:0/i-13:0) (SMP35371); De Novo Triacylglycerol Biosynthesis TG(21:0/15:0/i-14:0) (SMP35372); De Novo Triacylglycerol Biosynthesis TG(21:0/15:0/i-15:0) (SMP35373); De Novo Triacylglycerol Biosynthesis TG(21:0/15:0/i-16:0) (SMP35374); De Novo Triacylglycerol Biosynthesis TG(21:0/15:0/i-17:0) (SMP35375); De Novo Triacylglycerol Biosynthesis TG(21:0/15:0/i-18:0) (SMP35376); De Novo Triacylglycerol Biosynthesis TG(21:0/15:0/i-19:0) (SMP35377); De Novo Triacylglycerol Biosynthesis TG(21:0/15:0/i-20:0) (SMP35378); De Novo Triacylglycerol Biosynthesis TG(21:0/15:0/i-21:0) (SMP35379); De Novo Triacylglycerol Biosynthesis TG(21:0/15:0/i-22:0) (SMP35380); De Novo Triacylglycerol Biosynthesis TG(21:0/15:0/i-24:0) (SMP35381); De Novo Triacylglycerol Biosynthesis TG(21:0/16:0/10:0) (SMP26323); De Novo Triacylglycerol Biosynthesis TG(21:0/16:0/12:0) (SMP26416); De Novo Triacylglycerol Biosynthesis TG(21:0/16:0/13:0) (SMP26405); De Novo Triacylglycerol Biosynthesis TG(21:0/16:0/14:0) (SMP26330); De Novo Triacylglycerol Biosynthesis TG(21:0/16:0/15:0) (SMP26328); De Novo Triacylglycerol Biosynthesis TG(21:0/16:0/16:0) (SMP26393); De Novo Triacylglycerol Biosynthesis TG(21:0/16:0/17:0) (SMP26349); De Novo Triacylglycerol Biosynthesis TG(21:0/16:0/18:0) (SMP26329); De Novo Triacylglycerol Biosynthesis TG(21:0/16:0/19:0) (SMP26340); De Novo Triacylglycerol Biosynthesis TG(21:0/16:0/20:0) (SMP26335); De Novo Triacylglycerol Biosynthesis TG(21:0/16:0/22:0) (SMP26399); De Novo Triacylglycerol Biosynthesis TG(21:0/16:0/8:0) (SMP26382); De Novo Triacylglycerol Biosynthesis TG(21:0/16:0/a-13:0) (SMP35382); De Novo Triacylglycerol Biosynthesis TG(21:0/16:0/a-15:0) (SMP35383); De Novo Triacylglycerol Biosynthesis TG(21:0/16:0/a-17:0) (SMP35384); De Novo Triacylglycerol Biosynthesis TG(21:0/16:0/a-21:0) (SMP35385); De Novo Triacylglycerol Biosynthesis TG(21:0/16:0/a-25:0) (SMP35386); De Novo Triacylglycerol Biosynthesis TG(21:0/16:0/i-12:0) (SMP35387); De Novo Triacylglycerol Biosynthesis TG(21:0/16:0/i-13:0) (SMP35388); De Novo Triacylglycerol Biosynthesis TG(21:0/16:0/i-14:0) (SMP35389); De Novo Triacylglycerol Biosynthesis TG(21:0/16:0/i-15:0) (SMP35390); De Novo Triacylglycerol Biosynthesis TG(21:0/16:0/i-16:0) (SMP35391); De Novo Triacylglycerol Biosynthesis TG(21:0/16:0/i-17:0) (SMP35392); De Novo Triacylglycerol Biosynthesis TG(21:0/16:0/i-18:0) (SMP35393); De Novo Triacylglycerol Biosynthesis TG(21:0/16:0/i-19:0) (SMP35394); De Novo Triacylglycerol Biosynthesis TG(21:0/16:0/i-20:0) (SMP35395); De Novo Triacylglycerol Biosynthesis TG(21:0/16:0/i-21:0) (SMP35396); De Novo Triacylglycerol Biosynthesis TG(21:0/16:0/i-22:0) (SMP35397); De Novo Triacylglycerol Biosynthesis TG(21:0/16:0/i-24:0) (SMP35398); De Novo Triacylglycerol Biosynthesis TG(21:0/17:0/10:0) (SMP26381); De Novo Triacylglycerol Biosynthesis TG(21:0/17:0/12:0) (SMP26379); De Novo Triacylglycerol Biosynthesis TG(21:0/17:0/13:0) (SMP26317); De Novo Triacylglycerol Biosynthesis TG(21:0/17:0/14:0) (SMP26419); De Novo Triacylglycerol Biosynthesis TG(21:0/17:0/15:0) (SMP26434); De Novo Triacylglycerol Biosynthesis TG(21:0/17:0/16:0) (SMP26446); De Novo Triacylglycerol Biosynthesis TG(21:0/17:0/17:0) (SMP26418); De Novo Triacylglycerol Biosynthesis TG(21:0/17:0/18:0) (SMP26455); De Novo Triacylglycerol Biosynthesis TG(21:0/17:0/19:0) (SMP26477); De Novo Triacylglycerol Biosynthesis TG(21:0/17:0/20:0) (SMP26463); De Novo Triacylglycerol Biosynthesis TG(21:0/17:0/22:0) (SMP26450); De Novo Triacylglycerol Biosynthesis TG(21:0/17:0/8:0) (SMP26383); De Novo Triacylglycerol Biosynthesis TG(21:0/17:0/a-13:0) (SMP35399); De Novo Triacylglycerol Biosynthesis TG(21:0/17:0/a-15:0) (SMP35400); De Novo Triacylglycerol Biosynthesis TG(21:0/17:0/a-17:0) (SMP35401); De Novo Triacylglycerol Biosynthesis TG(21:0/17:0/a-21:0) (SMP35402); De Novo Triacylglycerol Biosynthesis TG(21:0/17:0/a-25:0) (SMP35403); De Novo Triacylglycerol Biosynthesis TG(21:0/17:0/i-12:0) (SMP35404); De Novo Triacylglycerol Biosynthesis TG(21:0/17:0/i-13:0) (SMP35405); De Novo Triacylglycerol Biosynthesis TG(21:0/17:0/i-14:0) (SMP35406); De Novo Triacylglycerol Biosynthesis TG(21:0/17:0/i-15:0) (SMP35407); De Novo Triacylglycerol Biosynthesis TG(21:0/17:0/i-16:0) (SMP35408); De Novo Triacylglycerol Biosynthesis TG(21:0/17:0/i-17:0) (SMP35409); De Novo Triacylglycerol Biosynthesis TG(21:0/17:0/i-18:0) (SMP35410); De Novo Triacylglycerol Biosynthesis TG(21:0/17:0/i-19:0) (SMP35411); De Novo Triacylglycerol Biosynthesis TG(21:0/17:0/i-20:0) (SMP35412); De Novo Triacylglycerol Biosynthesis TG(21:0/17:0/i-21:0) (SMP35413); De Novo Triacylglycerol Biosynthesis TG(21:0/17:0/i-22:0) (SMP35414); De Novo Triacylglycerol Biosynthesis TG(21:0/17:0/i-24:0) (SMP35415); De Novo Triacylglycerol Biosynthesis TG(21:0/18:0/10:0) (SMP26421); De Novo Triacylglycerol Biosynthesis TG(21:0/18:0/12:0) (SMP26452); De Novo Triacylglycerol Biosynthesis TG(21:0/18:0/13:0) (SMP26478); De Novo Triacylglycerol Biosynthesis TG(21:0/18:0/14:0) (SMP26479); De Novo Triacylglycerol Biosynthesis TG(21:0/18:0/15:0) (SMP26437); De Novo Triacylglycerol Biosynthesis TG(21:0/18:0/16:0) (SMP26461); De Novo Triacylglycerol Biosynthesis TG(21:0/18:0/17:0) (SMP26440); De Novo Triacylglycerol Biosynthesis TG(21:0/18:0/18:0) (SMP26470); De Novo Triacylglycerol Biosynthesis TG(21:0/18:0/19:0) (SMP26467); De Novo Triacylglycerol Biosynthesis TG(21:0/18:0/20:0) (SMP26447); De Novo Triacylglycerol Biosynthesis TG(21:0/18:0/22:0) (SMP26430); De Novo Triacylglycerol Biosynthesis TG(21:0/18:0/8:0) (SMP26425); De Novo Triacylglycerol Biosynthesis TG(21:0/18:0/a-13:0) (SMP35416); De Novo Triacylglycerol Biosynthesis TG(21:0/18:0/a-15:0) (SMP35417); De Novo Triacylglycerol Biosynthesis TG(21:0/18:0/a-17:0) (SMP35418); De Novo Triacylglycerol Biosynthesis TG(21:0/18:0/a-21:0) (SMP35419); De Novo Triacylglycerol Biosynthesis TG(21:0/18:0/a-25:0) (SMP35420); De Novo Triacylglycerol Biosynthesis TG(21:0/18:0/i-12:0) (SMP35421); De Novo Triacylglycerol Biosynthesis TG(21:0/18:0/i-13:0) (SMP35422); De Novo Triacylglycerol Biosynthesis TG(21:0/18:0/i-14:0) (SMP35423); De Novo Triacylglycerol Biosynthesis TG(21:0/18:0/i-15:0) (SMP35424); De Novo Triacylglycerol Biosynthesis TG(21:0/18:0/i-16:0) (SMP35425); De Novo Triacylglycerol Biosynthesis TG(21:0/18:0/i-17:0) (SMP35426); De Novo Triacylglycerol Biosynthesis TG(21:0/18:0/i-18:0) (SMP35427); De Novo Triacylglycerol Biosynthesis TG(21:0/18:0/i-19:0) (SMP35428); De Novo Triacylglycerol Biosynthesis TG(21:0/18:0/i-20:0) (SMP35429); De Novo Triacylglycerol Biosynthesis TG(21:0/18:0/i-21:0) (SMP35430); De Novo Triacylglycerol Biosynthesis TG(21:0/18:0/i-22:0) (SMP35431); De Novo Triacylglycerol Biosynthesis TG(21:0/18:0/i-24:0) (SMP35432); De Novo Triacylglycerol Biosynthesis TG(21:0/19:0/10:0) (SMP26451); De Novo Triacylglycerol Biosynthesis TG(21:0/19:0/12:0) (SMP26431); De Novo Triacylglycerol Biosynthesis TG(21:0/19:0/13:0) (SMP26429); De Novo Triacylglycerol Biosynthesis TG(21:0/19:0/14:0) (SMP26436); De Novo Triacylglycerol Biosynthesis TG(21:0/19:0/15:0) (SMP26439); De Novo Triacylglycerol Biosynthesis TG(21:0/19:0/16:0) (SMP26424); De Novo Triacylglycerol Biosynthesis TG(21:0/19:0/17:0) (SMP26442); De Novo Triacylglycerol Biosynthesis TG(21:0/19:0/18:0) (SMP26476); De Novo Triacylglycerol Biosynthesis TG(21:0/19:0/19:0) (SMP26462); De Novo Triacylglycerol Biosynthesis TG(21:0/19:0/20:0) (SMP26432); De Novo Triacylglycerol Biosynthesis TG(21:0/19:0/22:0) (SMP26464); De Novo Triacylglycerol Biosynthesis TG(21:0/19:0/8:0) (SMP26441); De Novo Triacylglycerol Biosynthesis TG(21:0/19:0/a-13:0) (SMP35433); De Novo Triacylglycerol Biosynthesis TG(21:0/19:0/a-15:0) (SMP35434); De Novo Triacylglycerol Biosynthesis TG(21:0/19:0/a-17:0) (SMP35435); De Novo Triacylglycerol Biosynthesis TG(21:0/19:0/a-21:0) (SMP35436); De Novo Triacylglycerol Biosynthesis TG(21:0/19:0/a-25:0) (SMP35437); De Novo Triacylglycerol Biosynthesis TG(21:0/19:0/i-12:0) (SMP35438); De Novo Triacylglycerol Biosynthesis TG(21:0/19:0/i-13:0) (SMP35439); De Novo Triacylglycerol Biosynthesis TG(21:0/19:0/i-14:0) (SMP35440); De Novo Triacylglycerol Biosynthesis TG(21:0/19:0/i-15:0) (SMP35441); De Novo Triacylglycerol Biosynthesis TG(21:0/19:0/i-16:0) (SMP35442); De Novo Triacylglycerol Biosynthesis TG(21:0/19:0/i-17:0) (SMP35443); De Novo Triacylglycerol Biosynthesis TG(21:0/19:0/i-18:0) (SMP35444); De Novo Triacylglycerol Biosynthesis TG(21:0/19:0/i-19:0) (SMP35445); De Novo Triacylglycerol Biosynthesis TG(21:0/19:0/i-20:0) (SMP35446); De Novo Triacylglycerol Biosynthesis TG(21:0/19:0/i-21:0) (SMP35447); De Novo Triacylglycerol Biosynthesis TG(21:0/19:0/i-22:0) (SMP35448); De Novo Triacylglycerol Biosynthesis TG(21:0/19:0/i-24:0) (SMP35449); De Novo Triacylglycerol Biosynthesis TG(21:0/20:0/10:0) (SMP26465); De Novo Triacylglycerol Biosynthesis TG(21:0/20:0/12:0) (SMP26466); De Novo Triacylglycerol Biosynthesis TG(21:0/20:0/13:0) (SMP26423); De Novo Triacylglycerol Biosynthesis TG(21:0/20:0/14:0) (SMP26445); De Novo Triacylglycerol Biosynthesis TG(21:0/20:0/15:0) (SMP26453); De Novo Triacylglycerol Biosynthesis TG(21:0/20:0/16:0) (SMP26454); De Novo Triacylglycerol Biosynthesis TG(21:0/20:0/17:0) (SMP26460); De Novo Triacylglycerol Biosynthesis TG(21:0/20:0/18:0) (SMP26469); De Novo Triacylglycerol Biosynthesis TG(21:0/20:0/19:0) (SMP26456); De Novo Triacylglycerol Biosynthesis TG(21:0/20:0/20:0) (SMP26428); De Novo Triacylglycerol Biosynthesis TG(21:0/20:0/22:0) (SMP26420); De Novo Triacylglycerol Biosynthesis TG(21:0/20:0/8:0) (SMP26422); De Novo Triacylglycerol Biosynthesis TG(21:0/20:0/a-13:0) (SMP35450); De Novo Triacylglycerol Biosynthesis TG(21:0/20:0/a-15:0) (SMP35451); De Novo Triacylglycerol Biosynthesis TG(21:0/20:0/a-17:0) (SMP35452); De Novo Triacylglycerol Biosynthesis TG(21:0/20:0/a-21:0) (SMP35453); De Novo Triacylglycerol Biosynthesis TG(21:0/20:0/a-25:0) (SMP35454); De Novo Triacylglycerol Biosynthesis TG(21:0/20:0/i-12:0) (SMP35455); De Novo Triacylglycerol Biosynthesis TG(21:0/20:0/i-13:0) (SMP35456); De Novo Triacylglycerol Biosynthesis TG(21:0/20:0/i-14:0) (SMP35457); De Novo Triacylglycerol Biosynthesis TG(21:0/20:0/i-15:0) (SMP35458); De Novo Triacylglycerol Biosynthesis TG(21:0/20:0/i-16:0) (SMP35459); De Novo Triacylglycerol Biosynthesis TG(21:0/20:0/i-17:0) (SMP35460); De Novo Triacylglycerol Biosynthesis TG(21:0/20:0/i-18:0) (SMP35461); De Novo Triacylglycerol Biosynthesis TG(21:0/20:0/i-19:0) (SMP35462); De Novo Triacylglycerol Biosynthesis TG(21:0/20:0/i-20:0) (SMP35463); De Novo Triacylglycerol Biosynthesis TG(21:0/20:0/i-21:0) (SMP35464); De Novo Triacylglycerol Biosynthesis TG(21:0/20:0/i-22:0) (SMP35465); De Novo Triacylglycerol Biosynthesis TG(21:0/20:0/i-24:0) (SMP35466); De Novo Triacylglycerol Biosynthesis TG(21:0/21:0/10:0) (SMP26309); De Novo Triacylglycerol Biosynthesis TG(21:0/21:0/12:0) (SMP26370); De Novo Triacylglycerol Biosynthesis TG(21:0/21:0/13:0) (SMP26302); De Novo Triacylglycerol Biosynthesis TG(21:0/21:0/14:0) (SMP26369); De Novo Triacylglycerol Biosynthesis TG(21:0/21:0/15:0) (SMP26395)